One subsystem of 374_genome (pavan-kumar-s/community_modelling), a genome-scale metabolic model of an organism or community that the file does not name: 4 reactions and 1 gene.

reaction | equation | compartment | EC | gene rule | PMID
CDP-choline:1,2-diacyl-sn-glycerol cholinephosphotransferase | CDPcholine + 1,2-Diacyl-sn-glycerol -> H+ + CMP + Lecithin | cytosol | 2.7.8.2, 2.7.8.16 | NODE_1_638275_637310 | -
CDP-choline:1-alkyl-2-acetylglycerol cholinephosphotransferase | CDPcholine + 1-Alkyl-2-acetyl-sn-glycerol <-> H+ + CMP + 2-Acetyl-1-alkyl-sn-glycero-3-phosphocholine | cytosol | 2.7.8.2, 2.7.8.16 | NODE_1_638275_637310 | -
CMP-N-trimethyl-2-aminoethylphosphonate:1,2-diacylglycerol cholinephosphotransferase | 1,2-Diacyl-sn-glycerol + CMP-2-trimethylaminoethylphosphonate <-> H+ + CMP + Diacylglyceryl-2-trimethylaminoethylphosphonate | cytosol | 2.7.8.2, 2.7.8.16 | NODE_1_638275_637310 | -
rxn07266 | CDPcholine + 1-Alkyl-2-acylglycerol <-> H+ + CMP + 1-Radyl-2-acyl-sn-glycero-3-phosphocholine | cytosol | 2.7.8.2, 2.7.8.16 | NODE_1_638275_637310 | -

Subsystem: phosphatidylcholine resynthesis via glycerophosphocholine